Glyoxylate and dicarboxylate metabolism in Succinatimonas sp. CAG:777
Subsystem of 1262974.0 (lanl/friendlyNets), a genome-scale metabolic model of Succinatimonas sp. CAG:777. It holds 3 reactions and 4 genes.
The model file names no subsystems; reactions are grouped by the subsystem or pathway that their identifiers have in BiGG, VMH, KEGG or MetaCyc, so a group may be only a fragment of its pathway.

1. 10-Formyltetrahydrofolate amidohydrolase, EC 3.5.1.10
   H2O + 10-Formyltetrahydrofolate -> Formate + H+ + Tetrahydrofolate  (cytosol)
   Genes: CCX92943.1

2. 2-Phosphoglycolate phosphohydrolase, EC 3.1.3.18
   2-Phosphoglycolate + H2O -> Phosphate + Glycolate  (cytosol)
   Genes: CCX92071.1 or CCX90285.1

3. Glycolate:oxygen 2-oxidoreductase, EC 1.1.3.15
   Glycolate + O2 -> Glyoxalate + H2O2  (cytosol)
   Genes: CCX90346.1

Genes: CCX90346.1, CCX92943.1, CCX92071.1, CCX90285.1